1A01_fsa_assembly_RAST_fbamodel_SEED_model (ashi198/FBA_analysis): Carbon fixation in photosynthetic organisms
Organism: an organism or community that the file does not name
3 reactions and 4 genes.
The model file names no subsystems; reactions are grouped by the subsystem or pathway that their identifiers have in BiGG, VMH, KEGG or MetaCyc, so a group may be only a fragment of its pathway.

1. Sedoheptulose 1,7-bisphosphate D-glyceraldehyde-3-phosphate-lyase, EC 4.1.2.-, 4.1.2.13
   Sedoheptulose 1,7-bisphosphate <=> Glycerone-phosphate + D-Erythrose4-phosphate  (cytosol_0)
   Genes: 1A01.fsa_assembly.RAST.CDS.1244

2. D Fructose 6 phosphate D glyceraldehyde 3 phosphate glycolaldehyde transferase, EC 2.2.1.1
   D-fructose-6-phosphate + Glyceraldehyde3-phosphate <=> D-Xylulose5-phosphate + D-Erythrose4-phosphate  (cytosol_0)
   Genes: 1A01.fsa_assembly.RAST.CDS.1241 or 1A01.fsa_assembly.RAST.CDS.2741

3. ATP:D-ribulose-5-phosphate 1-phosphotransferase, EC 2.7.1.19
   ATP + D-Ribulose5-phosphate => ADP + H+ + D-Ribulose 1,5-bisphosphate  (cytosol_0)
   Genes: 1A01.fsa_assembly.RAST.CDS.2389

Genes: 1A01.fsa_assembly.RAST.CDS.1244, 1A01.fsa_assembly.RAST.CDS.1241, 1A01.fsa_assembly.RAST.CDS.2741, 1A01.fsa_assembly.RAST.CDS.2389